525283.9 (emmamglass/PATHGENN): fatty acid beta-oxidation II (peroxisome)
Organism: Fusobacterium nucleatum subsp. nucleatum ATCC 23726
3 reactions and 4 genes.
The model file names no subsystems; reactions are grouped by the subsystem or pathway that their identifiers have in BiGG, VMH, KEGG or MetaCyc, so a group may be only a fragment of its pathway.
The model names genes by KEGG entries, such as fnu:FN1424. These are probably homologs, not this organism's own genes.

reaction | equation | compartment | EC | gene rule | PMID
Acyl-Coa Oxidase | O2 + Hexanoyl-CoA -> H2O2 + (2E)-Hexenoyl-CoA | cytosol | 1.3.3.6 | fnu:FN1424 or fnu:FN0783 or psyt:DSAG12_01122 or fnu:FN1535 | -
Acyl-Coa Oxidase | Myristoyl-CoA + O2 -> (2E)-Tetradecenoyl-CoA + H2O2 | cytosol | 1.3.3.6 | psyt:DSAG12_01122 | -
Acyl-Coa Oxidase | O2 + Palmitoyl-CoA -> (2E)-Hexadecenoyl-CoA + H2O2 | cytosol | 1.3.3.6 | psyt:DSAG12_01122 | -